Pathway: Carbapenem biosynthesis - Massilia sp. YMA4
KEGG pathway masy00332
Organism: Massilia sp. YMA4 (Prokaryotes > Bacteria > Betaproteobacteria > Massilia)
Genes are placed on KEGG's reference pathway by orthology. The organism may not use every step.
Class: Metabolism > Biosynthesis of other secondary metabolites

Reactions:
  L-Glutamate => L-Glutamyl 5-phosphate. ATP + L-Glutamate <=> ADP + L-Glutamyl 5-phosphate (R00239, EC 2.7.2.11). Catalysed by glutamate 5-kinase: DPH57_14020.
  L-Glutamyl 5-phosphate => L-Glutamate 5-semialdehyde. L-Glutamate 5-semialdehyde + Orthophosphate + NADP+ <=> L-Glutamyl 5-phosphate + NADPH + H+ (R03313, EC 1.2.1.41). Catalysed by glutamate-5-semialdehyde dehydrogenase: DPH57_18125.
